228574.0 (lanl/friendlyNets): Peptidoglycan biosynthesis
Organism: Paenibacillus lactis
7 reactions and 6 genes.
The model file names no subsystems; reactions are grouped by the subsystem or pathway that their identifiers have in BiGG, VMH, KEGG or MetaCyc, so a group may be only a fragment of its pathway.

1. UDP-N-acetylmuramoyl-L-alanyl-D-glutamyl-L-lysine:alanyl-D-alanine (rxn03141_c0), EC 6.3.2.10
   Ala-Ala + UDP-N-acetylmuramoyl-L-alanyl-gamma-D-glutamyl-L-lysine + ATP => ADP + Phosphate + H+ + UDPMurAc(oyl-L-Ala-D-gamma-Glu-L-Lys-D-Ala-D-Ala)  (cytosol)
   Genes: SJW72_RS19700 [WP_210095271.1]

2. UDPMurAc(oyl-L-Ala-D-gamma-Glu-L-Lys-D-Ala-D-Ala):undecaprenyl-phosphate phospho-N-acetylmuramoyl-pentapeptide-transferase (rxn03903_c0), EC 2.7.8.13
   Undecaprenylphosphate + UDPMurAc(oyl-L-Ala-D-gamma-Glu-L-Lys-D-Ala-D-Ala) <=> MurAc(oyl-L-Ala-D-gamma-Glu-L-Lys-D-Ala-D-Ala)-diphospho- undecaprenol + UMP  (cytosol)
   Genes: mraY [WP_028405522.1] or mraY [WP_007129465.1]

3. UDP-N-acetylmuramoyl-L-alanyl-gamma-D-glutamyl-meso-2,6-diaminopimeloyl-D-alanyl-D-alanine:undecaprenyl-phosphate phospho-N-acetylmuramoyl-pentapeptide-transferase (rxn03904_c0), EC 2.7.8.13
   UDP-N-acetylmuramoyl-L-alanyl-D-glutamyl-6-carboxy-L-lysyl-D-alanyl- D-alanine + Undecaprenylphosphate <=> UMP + Undecaprenyl-diphospho-N-acetylmuramoyl-L-alanyl-D-glutamyl-meso-2-6-diaminopimeloyl-D-alanyl-D-alanine  (cytosol)
   Genes: mraY [WP_028405522.1] or mraY [WP_007129465.1]

4. UDP-N-acetyl-D-glucosamine:undecaprenyl-diphospho-N-acetylmuramoyl-L-alanyl-gamma-D-glutamyl-meso-2,6-diaminopimeloyl-D-alanyl-D-alanine 4-beta-N-acetylglucosaminlytransferase (rxn03408_c0), EC 2.4.1.227
   UDP-N-acetylglucosamine + Undecaprenyl-diphospho-N-acetylmuramoyl-L-alanyl-D-glutamyl-meso-2-6-diaminopimeloyl-D-alanyl-D-alanine <=> UDP + Undecaprenyl-diphospho-N-acetylmuramoyl--N-acetylglucosamine-L-ala-D-glu-meso-2-6-diaminopimeloyl-D-ala-D-ala  (cytosol)
   Genes: murG [WP_210095273.1]

5. UDP-N-acetyl-D-glucosamine:N-acetyl-alpha-D-muramyl(oyl-L-Ala-gamma-D-Glu-L-Lys-D-Ala-D-Ala)-diphosphoundecaprenol 4-beta-N-acetylglucosaminlytransferase (rxn03933_c0), EC 2.4.1.227
   UDP-N-acetylglucosamine + MurAc(oyl-L-Ala-D-gamma-Glu-L-Lys-D-Ala-D-Ala)-diphospho- undecaprenol <=> UDP + Undecaprenyl-diphospho-N-acetylmuramoyl-(N-acetylglucosamine)-L-alanyl-gamma-D-glutamyl-L-lysyl-D-alanyl-D-alanine  (cytosol)
   Genes: murG [WP_210095273.1]

6. Undecaprenyl-diphospho-N-acetylmuramoyl-(N-acetylglucosamine)-L-alanyl-gamma-D-glutamyl-L-lysyl-D-alanyl-D-alanine:ammonia ligase (ADP-forming) (rxn03407_c0), EC 6.3.5.-
   Undecaprenyl-diphospho-N-acetylmuramoyl-(N-acetylglucosamine)-L-alanyl-gamma-D-glutamyl-L-lysyl-D-alanyl-D-alanine + ATP + NH3 => Undecaprenyl-diphospho-N-acetylmuramoyl-(N-acetylglucosamine)-L-alanyl-D-isoglutaminyl-L-lysyl-D-alanyl-D-alanine + ADP + Phosphate + H+  (cytosol)
   Genes: glnA [WP_007129962.1] or glnA [WP_210094408.1]

7. Undecaprenyl-diphosphate phosphohydrolase (rxn03901_c0), EC 3.6.1.27
   H2O + Bactoprenyl diphosphate => Phosphate + 2 H+ + Undecaprenylphosphate  (cytosol)
   Genes: SJW72_RS03905 [WP_028403853.1] or SJW72_RS25325 [WP_007132453.1]